Organism: Saccharomyces cerevisiae
Category: Metabolite Pathway / Metabolic

Description
The biosynthesis of cardiolipin (CL) begins in the endoplasmic reticulum. Glycerone phosphate interacts with an NADPH resulting in the release of NADP and glycerol 3-phosphate. Glycerol 3-phosphate reacts with glycerol-3-phosphate O-acyltransferase resulting in the release of 1-acyl-sn-glycerol 3-phosphate (lysophosphatidic acid or LysoPA). The resulting compound reacts with an acyl-CoA via lysophosphatidate acyltransferase, resulting in the release of a phosphatidic acid (PA or 1,2-diacyl-sn-glycerol 3-phosphate). Phosphatidic acid is transported to the mitochondrial outer membrane. Once in, it gets transported into the mitochondrial inner membrane. The phosphatidic acid reacts with cytidine triphosphate through a phosphatidate cytidyltransferase resulting in the release of a CDP-diacylglycerol (CDP-DG). The resulting compound reacts with a glycerol 3-phosphate through a CDP-diacylglycerol-glycerol-3-phosphate 3-phosphatidyltransferase resulting in the release of cytidine monophosphate and phosphatidylglycerophosphate (PGP). PGP reacts with phosphatidylglycerophosphatase GEP4 resulting in the release of phosphatidylglycerol (PG). PG reacts with a CDP-DG through a cardiolipin synthase resulting in the release of CL and cytidine monophosphate. Cardiolipin remodelling begins with the removal of an acyl chain to form 1-monolysocardiolipin (1-MLCL) via the lipase Cld1p. This is followed by the enzyme Taz1p transferring an acyl chain from a phospholipid (e.g. phosphatidylcholine) to reform cardiolipin.

Reactions
1. Hydrogen Ion + Glycerone phosphate + NADPH => NADP + Glycerol 3-phosphate
2. (2E)-Hexadecenoyl-CoA + Glycerol 3-phosphate => Coenzyme A + 1-palmitoylglycerol 3-phosphate; catalyst: Glycerol-3-phosphate O-acyltransferase (GPT2, SCT1)
3. Palmityl-CoA + 1-palmitoylglycerol 3-phosphate => Coenzyme A + PA(12:0/16:0); catalyst: oleoyl-CoA: lysophosphatidate acyltransferase (LOA1, ALE1, TGL4, SLC1, TGL5)
4. Transport: PA(12:0/16:0) [Mitochondrial Outer Membrane] => PA(12:0/16:0) [Inner Membrane]; transporter: Ups1/Mdm35p heterodimer (UPS1, MDM35)
5. Transport: PA(12:0/16:0) [Endoplasmic Reticulum] => PA(12:0/16:0) [Mitochondrial Outer Membrane]; transporter: ERMES COMPLEX (MMM1, MDM12, MDM10, MDM34)
6. PA(12:0/16:0) + Cytidine triphosphate + Hydrogen Ion => CDP-DG(12:0/16:0) + Pyrophosphate; catalyst: Phosphatidate cytidylyltransferase (CDS1, TAM41); EC 2.7.7.41
7. CDP-DG(12:0/16:0) + Glycerol 3-phosphate => Cytidine monophosphate + PGP(16:0/16:0) + Hydrogen Ion; catalyst: CDP-diacylglycerol--glycerol-3-phosphate 3-phosphatidyltransferase (PGS1); EC 2.7.8.5
8. Water + PGP(16:0/16:0) => PG(16:0/16:0) + Phosphate; catalyst: Phosphatidylglycerophosphatase GEP4, mitochondrial (GEP4); EC 3.1.3.27
9. PG(16:0/16:0) + CDP-DG(16:1(9Z)/24:1(11Z)) => Cytidine monophosphate + CL(12:0/16:0/16:1(9Z)/24:1(11Z)) + Hydrogen Ion; catalyst: Cardiolipin synthase (CMP-forming) (CRD1); EC 2.7.8.41
10. CL(12:0/16:0/16:1(9Z)/24:1(11Z)) => CL(12:0/16:0/16:1(9Z)/24:1(11Z)) (the change is not specified)
11. CL(12:0/16:0/16:1(9Z)/24:1(11Z)) => 1-MLCL(0:0/12:0/16:0/16:1(9Z)); catalyst: lipase Cldp1 (CENPK1137D_3078)
12. 1-MLCL(0:0/12:0/16:0/16:1(9Z)) => 2-MLCL(12:0/16:0/16:1(9Z)/0:0)
13. 2-MLCL(12:0/16:0/16:1(9Z)/0:0) => 2-MLCL(12:0/16:0/16:1(9Z)/0:0) (the change is not specified)
14. 2-MLCL(12:0/16:0/16:1(9Z)/0:0) => CL(12:0/16:0/16:1(9Z)/24:1(11Z)); catalyst: transacylase Taz1p (CENPK1137D_1833)

Proteins
Glycerol-3-phosphate O-acyltransferase 2 (GPT2, P36148); Glycerol-3-phosphate O-acyltransferase 1 (SCT1, P32784); acyl-CoA:lyso-phospholipid acyltransferase (ALE1, Q08548); Probable 1-acyl-sn-glycerol-3-phosphate acyltransferase (SLC1, P33333); Lipase 4 (TGL4, P36165); Lysophosphatidic acid:oleoyl-CoA acyltransferase 1 (LOA1, Q06508); Lipase 5 (TGL5, Q12043); CDP-diacylglycerol--glycerol-3-phosphate 3-phosphatidyltransferase (PGS1, P25578); Phosphatidate cytidylyltransferase, mitochondrial (TAM41, P53230); Phosphatidylglycerophosphatase GEP4, mitochondrial (GEP4, P38812); Protein UPS1, mitochondrial (UPS1, Q05776); Mitochondrial distribution and morphology protein 34 (MDM34, P53083); Phosphatidate cytidylyltransferase (CDS1, P38221); Mitochondrial distribution and morphology protein 35 (MDM35, O60200); Maintenance of mitochondrial morphology protein 1 (MMM1, P41800); Mitochondrial distribution and morphology protein 10 (MDM10, P18409); Mitochondrial distribution and morphology protein 12 (MDM12, Q92328); Cardiolipin synthase (CMP-forming) (CRD1, Q07560); lipase Cldp1 (CENPK1137D_3078, N1P9W4); transacylase Taz1p (CENPK1137D_1833, N1NWI7)

Metabolites
(2E)-Hexadecenoyl-CoA; 1-MLCL(0:0/12:0/16:0/16:1(9Z)); 1-palmitoylglycerol 3-phosphate; 2-MLCL(12:0/16:0/16:1(9Z)/0:0); CDP-DG(12:0/16:0); CDP-DG(16:1(9Z)/24:1(11Z)); CL(12:0/16:0/16:1(9Z)/24:1(11Z)); Coenzyme A; Cytidine monophosphate; Cytidine triphosphate; Glycerol 3-phosphate; Glycerone phosphate; Hydrogen Ion; NADP; NADPH; PA(12:0/16:0); PG(16:0/16:0); PGP(16:0/16:0); Palmityl-CoA; Phosphate; Pyrophosphate; Water

References
PMID 8196651, PMID 7961476, PMID 15210723, PMID 7476212, PMID 8789261, PMID 9169874, PMID 11544256, PMID 8196765, PMID 24374639, PMID 7608137, PMID 1332308, PMID 8972579, PMID 8203164

Pathway: Cardiolipin Biosynthesis CL(12:0/16:0/16:1(9Z)/24:1(11Z)) (SMP0006407, PW007205)